1262790.0 (lanl/friendlyNets): superpathway of chorismate metabolism
Organism: Clostridium sp. CAG:277
3 reactions and 1 gene.
The model file names no subsystems; reactions are grouped by the subsystem or pathway that their identifiers have in BiGG, VMH, KEGG or MetaCyc, so a group may be only a fragment of its pathway.

1. GTP 7,8-8,9-dihydrolase, EC 3.5.4.16
   H2O + GTP => Formate + H+ + 7,8-Dihydroneopterin 3'-triphosphate  (cytosol)
   Genes: CDE69166.1

2. 1,4-dihydroxy-2-naphthoate octaprenyltransferase, EC 2.5.1.74
   1-4-Dihydroxy-2-naphthoate + Farnesylfarnesylgeraniol => 2-Demethylmenaquinol 8 + CO2 + PPi  (cytosol)

3. S-adenosylmethione:2-demthylmenaquinole methyltransferase (menaquinone 8), EC 2.1.1.163
   S-Adenosyl-L-methionine + 2-Demethylmenaquinol 8 => S-Adenosyl-homocysteine + H+ + Menaquinol 8  (cytosol)